AGORA2 Escherichia coli EC1849: Plant polysaccharide degradation
Organism: Escherichia coli EC1849
6 reactions and 5 genes.

1. UDP-apiose:apigenin 7-O-beta-D-glucoside 2-O-beta-D-apiofuranosyltransferase
   Apigenin 7-O-beta-D-glucoside + UDP-apiose <-> Apigenin 7-O-[beta-D-apiosyl-(1->2)-beta-D-glucoside] + H+ + UDP  (cytosol)
   Genes: BD85_RS22805

2. ATP:L-arabinose 1-phosphotransferase
   L-arabinose + ATP <-> ADP + beta-L-Arabinose 1-phosphate  (cytosol)
   Genes: BD85_RS02830 or WP_000144081.1

3. a-galactosidase (melibiose), EC 3.2.1.22
   H2O + Melibiose -> D-Galactose + D-glucose  (cytosol)
   Genes: BD85_RS01660

4. a-galactosidase (stachyose), EC 3.2.1.22
   H2O + Stachyose <-> D-Galactose + Raffinose  (cytosol)
   Genes: BD85_RS01660

5. Raffinose galactohydrolase, EC 3.2.1.22
   H2O + Raffinose -> D-Galactose + Sucrose  (cytosol)
   Genes: BD85_RS01660

6. Vicianin hydrolase
   Benzaldehyde cyanohydrin + Vicianose <-> H2O + (R)-Vicianin  (cytosol)
   Genes: BD85_RS03855